Phosphatidylinositol phosphate metabolism in Homo sapiens
Subsystem of ecModel_batch (SysBioChalmers/EnzymeConstrained_humanModels), a genome-scale metabolic model of Homo sapiens. It holds 18 reactions and 12 genes.

1. Glcn-Acylpi Mannosyltransferase, Endoplasmic Reticulum (No1) (GPIMTer_UNo1)
   glucosaminyl-acylphosphatidylinositol [endoplasmic reticulum] + 0.1 Dolichyl Phosphate D-Mannose, Human Uterine Homolog [endoplasmic reticulum] + 5.0875e-08 prot_Q9H3S5 [extracellular] + 5.0875e-08 prot_Q8TBF5 [extracellular] -> H+ [endoplasmic reticulum] + mgacpail heparan sulfate [endoplasmic reticulum] + 0.1 Dolichyl Phosphate [endoplasmic reticulum]
   Genes: PIGM and PIGX

2. H2 Mannosyltransferase, Endoplasmic Reticulum (No1) (H2MTer_UNo1)
   mgacpail heparan sulfate [endoplasmic reticulum] + 0.1 Dolichyl Phosphate D-Mannose, Human Uterine Homolog [endoplasmic reticulum] + 5.0875e-08 prot_Q9NUD9 [extracellular] -> H+ [endoplasmic reticulum] + m2gacpail heparan sulfate [endoplasmic reticulum] + 0.1 Dolichyl Phosphate [endoplasmic reticulum]
   Genes: PIGV

3. H3 Mannosyltransferase, Endoplasmic Reticulum (No1) (H3MTer_UNo1)
   m2gacpail heparan sulfate [endoplasmic reticulum] + 0.1 Dolichyl Phosphate D-Mannose, Human Uterine Homolog [endoplasmic reticulum] + 5.0875e-08 prot_Q92521 [extracellular] -> H+ [endoplasmic reticulum] + m3gacpail heparan sulfate [endoplasmic reticulum] + 0.1 Dolichyl Phosphate [endoplasmic reticulum]
   Genes: PIGB

4. H5 Mannosyltransferase, Endoplasmic Reticulum (No1) (H5MTer_UNo1)
   emgacpail heparan sulfate [endoplasmic reticulum] + 0.1 Dolichyl Phosphate D-Mannose, Human Uterine Homolog [endoplasmic reticulum] + 5.0875e-08 prot_Q9NUD9 [extracellular] -> H+ [endoplasmic reticulum] + memgacpail heparan sulfate [endoplasmic reticulum] + 0.1 Dolichyl Phosphate [endoplasmic reticulum]
   Genes: PIGV

5. B Mannosyltransferase, Endoplasmic Reticulum (No1) (BMTer_UNo1)
   memgacpail heparan sulfate [endoplasmic reticulum] + 0.1 Dolichyl Phosphate D-Mannose, Human Uterine Homolog [endoplasmic reticulum] + 5.0875e-08 prot_Q92521 [extracellular] -> H+ [endoplasmic reticulum] + m2emgacpail heparan sulfate [endoplasmic reticulum] + 0.1 Dolichyl Phosphate [endoplasmic reticulum]
   Genes: PIGB

6. H6 Mannosyltransferase, Endoplasmic Reticulum (No1) (H6MTer_UNo1)
   m2emgacpail heparan sulfate [endoplasmic reticulum] + 0.1 Dolichyl Phosphate D-Mannose, Human Uterine Homolog [endoplasmic reticulum] + 5.0875e-08 prot_Q86VD9 [extracellular] -> H+ [endoplasmic reticulum] + m3emgacpail heparan sulfate [endoplasmic reticulum] + 0.1 Dolichyl Phosphate [endoplasmic reticulum]
   Genes: PIGZ

7. H7 Mannosyltransferase, Endoplasmic Reticulum (No1) (H7MTer_UNo1)
   em2emgacpail heparan sulfate [endoplasmic reticulum] + 0.1 Dolichyl Phosphate D-Mannose, Human Uterine Homolog [endoplasmic reticulum] + 5.0875e-08 prot_Q86VD9 [extracellular] -> H+ [endoplasmic reticulum] + mem2emgacpail heparan sulfate [endoplasmic reticulum] + 0.1 Dolichyl Phosphate [endoplasmic reticulum]
   Genes: PIGZ

8. Phosphatidylinositol-3,4-Bisphosphate 4-Phosphatase (No1) (RE1447MNo1)
   H2O [mitochondria] + phosphatidylinositol-4,5-bisphosphate [mitochondria] + 5.0413e-07 prot_Q9NWU1 [extracellular] -> Pi [mitochondria] + 1-phosphatidyl-1D-myo-inositol-5-phosphate [mitochondria]
   Genes: OXSM

9. 1-Phosphatidylinositol 4-Kinase (arm) (arm_RE2972M)
   ATP + 1-phosphatidyl-1D-myo-inositol-5-phosphate -> pmet_RE2972M  (mitochondria)
   Genes: PI4KB or PI4KA

10. 1-Phosphatidylinositol 4-Kinase (No1) (RE2972MNo1)
   0.00010028 prot_Q9UBF8 [extracellular] + pmet_RE2972M [mitochondria] -> ADP [mitochondria] + H+ [mitochondria] + phosphatidylinositol-4,5-bisphosphate [mitochondria]
   Genes: PI4KB

11. 1-Phosphatidylinositol 4-Kinase (No2) (RE2972MNo2)
   0.00010028 prot_P42356 [extracellular] + pmet_RE2972M [mitochondria] -> ADP [mitochondria] + H+ [mitochondria] + phosphatidylinositol-4,5-bisphosphate [mitochondria]
   Genes: PI4KA

12. Phosphatidylinositol-3,4-Bisphosphate 4-Phosphatase (reversible) (No1) (RE1447M_REVNo1)
   Pi [mitochondria] + 1-phosphatidyl-1D-myo-inositol-5-phosphate [mitochondria] + 5.0413e-07 prot_Q9NWU1 [extracellular] -> H2O [mitochondria] + phosphatidylinositol-4,5-bisphosphate [mitochondria]
   Genes: OXSM

13. 1-Phosphatidylinositol-4-Phosphate 5-Kinase (arm) (arm_RE1957R)
   ATP + phosphatidylinositol-3,5-bisphosphate -> pmet_RE1957R  (endoplasmic reticulum)
   Genes: PIP4K2A or PIP4K2C or PIP4K2B

14. 1-Phosphatidylinositol-4-Phosphate 5-Kinase (No1) (RE1957RNo1)
   0.026455 prot_P48426 [extracellular] + pmet_RE1957R [endoplasmic reticulum] -> ADP [endoplasmic reticulum] + H+ [endoplasmic reticulum] + phosphatidylinositol-3,4,5-trisphosphate [endoplasmic reticulum]
   Genes: PIP4K2A

15. Phosphatidylinositol-3,4,5-Trisphosphate 3-Phosphatase (No1) (RE3268RNo1)
   H2O [endoplasmic reticulum] + phosphatidylinositol-3,4,5-trisphosphate [endoplasmic reticulum] + 0.0023148 prot_Q6XPS3 [extracellular] -> phosphatidylinositol-3,5-bisphosphate [endoplasmic reticulum] + Pi [endoplasmic reticulum]
   Genes: TPTE2

16. Phosphatidylinositol-3,4,5-Trisphosphate 3-Phosphatase (reversible) (No1) (RE3268R_REVNo1)
   phosphatidylinositol-3,5-bisphosphate [endoplasmic reticulum] + Pi [endoplasmic reticulum] + 0.0023148 prot_Q6XPS3 [extracellular] -> H2O [endoplasmic reticulum] + phosphatidylinositol-3,4,5-trisphosphate [endoplasmic reticulum]
   Genes: TPTE2

17. 1-Phosphatidylinositol-4-Phosphate 5-Kinase (No2) (RE1957RNo2)
   0.026455 prot_Q8TBX8 [extracellular] + pmet_RE1957R [endoplasmic reticulum] -> ADP [endoplasmic reticulum] + H+ [endoplasmic reticulum] + phosphatidylinositol-3,4,5-trisphosphate [endoplasmic reticulum]
   Genes: PIP4K2C

18. 1-Phosphatidylinositol-4-Phosphate 5-Kinase (No3) (RE1957RNo3)
   0.026455 prot_P78356 [extracellular] + pmet_RE1957R [endoplasmic reticulum] -> ADP [endoplasmic reticulum] + H+ [endoplasmic reticulum] + phosphatidylinositol-3,4,5-trisphosphate [endoplasmic reticulum]
   Genes: PIP4K2B